One subsystem of Path2Models BMID000000140666, a genome-scale metabolic model of Kribbella flavida (strain DSM 17836 / JCM 10339 / NBRC 14399): 14 reactions and 17 genes.
The model assigns no subsystems; reactions are grouped by the KEGG pathway of their KEGG reaction, so a group may be only a fragment of its pathway. Arrows are two-way because the pipeline did not curate directions.

reaction | equation | compartment | EC | gene rule | PMID
4-aminobutanal:NAD+ 1-oxidoreductase | H2O + 4-ammoniobutanal + NAD(+) <-> 2 H(+) + NADH(2-) + 4-aminobutanoate | intracellular | 1.2.1.-, 1.2.1.19, 1.2.1.3 | Kfla_0892 or Kfla_6807 | -
3-Oxopropanoate:NAD+ oxidoreductase (decarboxylating, CoA-acetylating) | CoA + 3-oxopropanoate + NAD(+) <-> NADH(2-) + CO(2) + acetyl-CoA(4-) | intracellular | 1.2.1.-, 1.2.1.18, 1.2.1.27 | Kfla_1695 or MetaCyc_GI0F_1711_MONOMER | -
3-Oxopropanoate:NADP+ oxidoreductase (decarboxylating, CoA-acetylating) | CO(2) + acetyl-CoA(4-) + NADPH <-> CoA + 3-oxopropanoate + NADP(+) | intracellular | 1.2.1.-, 1.2.1.18 | Kfla_1695 | -
beta-alanine:2-oxoglutarate aminotransferase | 3-oxopropanoate + L-glutamate <-> beta-alanine zwitterion + 2-oxoglutarate | intracellular | 2.6.1.19, 2.6.1.55 | Kfla_4734 | -
(R)-Pantoate:beta-alanine ligase (AMP-forming) | H(+) + diphosphate(3-) + AMP + (R)-pantothenate <-> beta-alanine zwitterion + ATP + (R)-pantoate | intracellular | 6.3.2.1 | Kfla_6447 or MetaCyc_GI0F_6504_MONOMER | -
L-aspartate 1-carboxy-lyase (beta-alanine-forming) | H(+) + L-aspartate(1-) <-> CO(2) + beta-alanine zwitterion | intracellular | 4.1.1.11, 4.1.1.15 | Kfla_1213 or MetaCyc_GI0F_1228_MONOMER | -
3-aminopropanal:NAD+ oxidoreductase | H2O + 3-ammoniopropanal + NAD(+) <-> 2 H(+) + NADH(2-) + beta-alanine zwitterion | intracellular | 1.2.1.-, 1.2.1.19, 1.2.1.3, 1.2.1.5, 1.2.1.8 | Kfla_0892 or Kfla_6807 | -
L-Alanine:3-oxopropanoate aminotransferase | 3-oxopropanoate + L-alanine zwitterion <-> beta-alanine zwitterion + pyruvate | intracellular | 2.6.1.18 | Kfla_4734 | -
N-Carbamoyl-beta-alanine amidohydrolase | 2 H(+) + H2O + N-carbamoyl-beta-alaninate <-> CO(2) + beta-alanine zwitterion + NH4(+) | intracellular | 3.5.1.6 | MetaCyc_GI0F_1742_MONOMER | -
5,6-Dihydrouracil:NADP+ oxidoreductase | H(+) + uracil + NADPH <-> NADP(+) + 5,6-dihydrouracil | intracellular | 1.3.1.1, 1.3.1.2 | - | -
5,6-Dihydrouracil amidohydrolase | H2O + 5,6-dihydrouracil <-> H(+) + N-carbamoyl-beta-alaninate | intracellular | 3.5.2.2 | Kfla_1727 or MetaCyc_GI0F_1743_MONOMER | -
Propanoyl-CoA:(acceptor) 2,3-oxidoreductase | H(+) + propionyl-CoA(4-) + FAD <-> H(+) + FADH2 + acryloyl-CoA(4-) | intracellular | 1.3.8.7, 1.3.99.3 | Kfla_0115 or Kfla_4557 or Kfla_7046 | -
3-Hydroxypropionyl-CoA hydro-lyase | H2O + acryloyl-CoA(4-) <-> 3-hydroxypropanoyl-CoA(4-) | intracellular | 4.2.1.116, 4.2.1.17 | Kfla_3678 | -
S-adenosylmethioninamine:spermidine 3-aminopropyltransferase | H(+) + 5'-S-methyl-5'-thioadenosine + spermine(4+) <-> spermidine(3+) + S-adenosylmethioninaminium | intracellular | 2.5.1.16, 2.5.1.22 | MetaCyc_GI0F_1572_MONOMER | -

Genes: Kfla_1727, MetaCyc_GI0F_1743_MONOMER, Kfla_0892, Kfla_6807, Kfla_0115, Kfla_4557, Kfla_7046, Kfla_3678, Kfla_1695, MetaCyc_GI0F_1711_MONOMER, Kfla_4734, Kfla_6447, MetaCyc_GI0F_6504_MONOMER, Kfla_1213, MetaCyc_GI0F_1228_MONOMER, MetaCyc_GI0F_1742_MONOMER, MetaCyc_GI0F_1572_MONOMER

Subsystem: beta-Alanine metabolism